Transport, extracellular in Limosilactobacillus reuteri
Subsystem of Lreu_draft_3 (Lactobacillus_reuteri_MM41A_GEM), a genome-scale metabolic model of Limosilactobacillus reuteri. It holds 40 reactions and 23 genes.
The model file names no subsystems; reactions are grouped by the subsystem or pathway that their identifiers have in BiGG, VMH, KEGG or MetaCyc, so a group may be only a fragment of its pathway.

- 2 methylbutyraldehyde [cytosol] <=> 2 methylbutyraldehyde [extracellular space]. 2 Methylbutanal transport  extracellular, no gene assigned.
- 4-Aminobutanoate [extracellular space] + H+ [extracellular space] <=> 4-Aminobutanoate [cytosol] + H+ [cytosol]. 4 aminobutyrate reversible transport in via proton symport, no gene assigned.
- Acetaldehyde [extracellular space] <=> Acetaldehyde [cytosol]. Acetaldehyde reversible transport, no gene assigned.
- N-Acetyl-D-mannosamine [extracellular space] + Phosphoenolpyruvate [cytosol] => N-Acetyl-D-mannosamine 6-phosphate [cytosol] + Pyruvate [cytosol]. N-acetyl-D-mannosamine transport via PTS, no gene assigned.
- H+ [extracellular space] + Pyruvate [extracellular space] <=> H+ [cytosol] + Pyruvate [cytosol]. Pyruvate transport in via proton symport, no gene assigned.
- Acetate [extracellular space] + H+ [extracellular space] <=> Acetate [cytosol] + H+ [cytosol]. Acetate reversible transport via proton symport, no gene assigned.
- Adenine [default] + H+ [extracellular space] <=> Adenine [cytosol] + H+ [cytosol]. adenine transport via proton symport reversible, encoded by MBLCLPDI_00275.
- 2-Oxoglutarate [extracellular space] + H+ [extracellular space] <=> 2-Oxoglutarate [cytosol] + H+ [cytosol]. 2 oxoglutarate reversible transport via symport, no gene assigned.
- L-Alanine [extracellular space] + H+ [extracellular space] <=> L-Alanine [cytosol] + H+ [cytosol]. L alanine reversible transport via proton symport, encoded by MBLCLPDI_01438 or LLMG_RS01930_missing.
- L-Arabinose [default] <=> L-Arabinose [cytosol]. L arabinoase extracellular transport, encoded by MBLCLPDI_00529.
- L-Arginine [extracellular space] + H+ [extracellular space] => L-Arginine [cytosol] + H+ [cytosol]. L-arginine transport in via proton symport, encoded by MBLCLPDI_00497.
- Citrate [extracellular space] + H+ [extracellular space] => Citrate [cytosol] + H+ [cytosol]. Citrate reversible transport via symport, no gene assigned. Closed in the default model.
- CO2 [extracellular space] <=> CO2 [cytosol]. CO2 transporter via diffusion, no gene assigned.
- Cytosine [default] + H+ [extracellular space] <=> Cytosine [cytosol] + H+ [cytosol]. cytosine transport inout via proton symporter, encoded by MBLCLPDI_00275.
- L-Cysteine [extracellular space] + H+ [extracellular space] => L-Cysteine [cytosol] + H+ [cytosol]. L cysteine reversible transport via proton symport, no gene assigned.
- ATP [cytosol] + Co2+ [extracellular space] + H2O [cytosol] => ADP [cytosol] + Co2+ [cytosol] + H+ [cytosol] + Phosphate [cytosol]. Cobalt transport via ABC system, encoded by MBLCLPDI_01864 or MBLCLPDI_01862 or MBLCLPDI_01607 or MBLCLPDI_01606 or MBLCLPDI_01863 or MBLCLPDI_01605.
- Ethanol [extracellular space] <=> Ethanol [cytosol]. Ethanol reversible transport, no gene assigned.
- L-Fucose [default] + H+ [extracellular space] <=> L-Fucose [default] + H+ [cytosol]. L fucose transport via proton symport, encoded by MBLCLPDI_00447.
- Glycolaldehyde [extracellular space] <=> Glycolaldehyde [cytosol]. Glycoaldehydye reversible transport, no gene assigned.
- Glycerol [extracellular space] => Glycerol [cytosol]. Glycerol transport via channel, encoded by LLMG_RS04450_missing or MBLCLPDI_01908 or LLMG_RS11665_missing.
- Glycine [extracellular space] + H+ [extracellular space] <=> Glycine [cytosol] + H+ [cytosol]. Glycine reversible transport via proton symport, encoded by MBLCLPDI_01438 or LLMG_RS01930_missing.
- Guanine [extracellular space] + H+ [extracellular space] => Guanine [cytosol] + H+ [cytosol]. Guanine reversible transport via proton symport, encoded by MBLCLPDI_00275 or MBLCLPDI_00549.
- H2O [extracellular space] <=> H2O [cytosol]. H2O transport via diffusion, no gene assigned.
- H+ [extracellular space] + Hypoxanthine [extracellular space] => H+ [cytosol] + Hypoxanthine [cytosol]. Hypoxanthine reversible transport via proton symport, encoded by MBLCLPDI_00549.
- H+ [extracellular space] + Lactose [extracellular space] <=> H+ [cytosol] + Lactose [cytosol]. lactose transport in/out via proton symport, encoded by MBLCLPDI_01213 or MBLCLPDI_01924.
- H+ [extracellular space] + L-Lysine [extracellular space] <=> H+ [cytosol] + L-Lysine [cytosol]. L lysine reversible transport via proton symport, encoded by MBLCLPDI_01657 or LLMG_RS01980_missing.
- H+ [extracellular space] + L-Lactate [extracellular space] <=> H+ [cytosol] + L-Lactate [cytosol]. L lactate reversible transport via proton symport, no gene assigned.
- H+ [extracellular space] + Maltose [default] => H+ [cytosol] + Maltose [cytosol]. maltose transport in via proton symport, encoded by MBLCLPDI_00058.
- H+ [extracellular space] + Melibiose [default] => H+ [cytosol] + Melibiose [default]. melibiose transport in via symport, encoded by MBLCLPDI_01924.
- H+ [extracellular space] + L-Methionine [extracellular space] => H+ [cytosol] + L-Methionine [cytosol]. L methionine reversible transport via proton symport, no gene assigned.
- Nicotinate [extracellular space] => Nicotinate [cytosol]. Nicotinic acid transport, no gene assigned.
- Ammonium [extracellular space] <=> Ammonium [cytosol]. Ammonia reversible transport, encoded by MBLCLPDI_01562.
- NMN [extracellular space] => NMN [cytosol]. NMN permease, encoded by LLMG_RS08645.
- O2 [extracellular space] => O2 [cytosol]. O2 transport  diffusion, no gene assigned. Closed in the default model.
- H+ [extracellular space] + Orotate [extracellular space] <=> H+ [cytosol] + Orotate [cytosol]. Orotic acid transport inout via proton symporter, no gene assigned.
- Phenylacetaldehyde [cytosol] <=> Phenylacetaldehyde [extracellular space]. Phenylacetaldehyde transport  extracellular, no gene assigned.
- H+ [extracellular space] + (R)-Pantothenate [extracellular space] <=> H+ [cytosol] + (R)-Pantothenate [cytosol]. Pantothenate reversible transport via proton symport, no gene assigned.
- H+ [extracellular space] + D-Ribose [extracellular space] => H+ [cytosol] + D-Ribose [cytosol]. Ribose transport in via proton symporter, no gene assigned.
- H+ [extracellular space] + Succinate [extracellular space] <=> H+ [cytosol] + Succinate [cytosol]. Succinate transport via proton symport, no gene assigned.
- H+ [extracellular space] + Trehalose [extracellular space] <=> H+ [cytosol] + Trehalose [cytosol]. trehalose transport in/out via proton symport, encoded by MBLCLPDI_00058.